A KEGG organism pathway
Organism: Bacillus mycoides KBAB4 (Prokaryotes > Bacteria > Bacilli > Bacillus)
Projected from a reference pathway through KEGG orthologs, so not all of it need apply to this organism.

Reactions
3-Hydroxy-3-(4-methylpent-3-en-1-yl)glutaryl-CoA => 7-Methyl-3-oxo-6-octenoyl-CoA. 3-Hydroxy-3-(4-methylpent-3-en-1-yl)glutaryl-CoA <=> 7-Methyl-3-oxo-6-octenoyl-CoA + Acetate (R08090, EC 4.1.3.4). Catalysed by hydroxymethylglutaryl-CoA lyase: BcerKBAB4_2358.
7-Methyl-3-oxo-6-octenoyl-CoA => 5-Methylhex-4-enoyl-CoA. 7-Methyl-3-oxo-6-octenoyl-CoA + CoA <=> 5-Methylhex-4-enoyl-CoA + Acetyl-CoA (R08091, EC 2.3.1.16). Catalysed by acetyl-CoA acyltransferase: BcerKBAB4_4834.
5-Methyl-3-oxo-4-hexenoyl-CoA => 3-Methylcrotonyl-CoA. 5-Methyl-3-oxo-4-hexenoyl-CoA + CoA <=> 3-Methylcrotonyl-CoA + Acetyl-CoA (R08095, EC 2.3.1.16). Catalysed by acetyl-CoA acyltransferase: BcerKBAB4_4834.

This pathway is Pinene, camphor and geraniol degradation - Bacillus mycoides KBAB4.
KEGG pathway bwe00907
Class: Metabolism > Metabolism of terpenoids and polyketides
